160.25 (emmamglass/PATHGENN): Pantothenate and CoA biosynthesis
Organism: Treponema pallidum
9 reactions and 5 genes.
The model file names no subsystems; reactions are grouped by the subsystem or pathway that their identifiers have in BiGG, VMH, KEGG or MetaCyc, so a group may be only a fragment of its pathway.
The model names genes by KEGG entries, such as tpa:TP_0828. These are probably homologs, not this organism's own genes.

1. CoA:apo-[acyl-carrier-protein] pantetheinephosphotransferase, EC 2.7.8.-, 2.7.8.7
   apo-ACP + CoA <-> ACP + Adenosine 3-5-bisphosphate  (cytosol)
   Genes: tpa:TP_0828

2. (R)-Pantoate:NADP+ 2-oxidoreductase, EC 1.1.1.169
   Pantoate + NADP <-> 2-Dehydropantoate + NADPH + H+  (cytosol)
   Genes: sdz:Asd1617_00381

3. ATP:pantothenate 4'-phosphotransferase, EC 2.7.1.33, 2.7.1.34
   Pantetheine + ATP <-> Phosphopantetheine + ADP + H+  (cytosol)
   Genes: tpp:TPASS_0431

4. Pantetheine-Phosphate Adenylyltransferase, EC 2.7.7.3
   ATP + Phosphopantetheine -> PPi + Dephospho-CoA  (cytosol)
   Genes: tpa:TP_0283

5. Dephospho-Coa Kinase, EC 2.7.1.24
   Dephospho-CoA + ATP -> ADP + CoA + H+  (cytosol)
   Genes: tpa:TP_0296

6. ATP:pantothenate 4'-phosphotransferase, EC 2.7.1.33
   PAN + ATP <-> 4-phosphopantothenate + ADP + H+  (cytosol)
   Genes: tpp:TPASS_0431

7. (R)-4'-Phosphopantothenate:L-cysteine ligase, EC 6.3.2.5, 6.3.2.51
   ATP + L-Cysteine + 4-phosphopantothenate -> PPi + AMP + 2 H+ + (R)-4'-Phosphopantothenoyl-L-cysteine  (cytosol)

8. ATP:pantothenate 4'-phosphotransferase, EC 2.7.1.33
   N-Pantothenoylcysteine + ATP <-> (R)-4'-Phosphopantothenoyl-L-cysteine + ADP + H+  (cytosol)
   Genes: tpp:TPASS_0431

9. N-[(R)-4'-Phosphopantothenoyl]-L-cysteine carboxy-lyase, EC 4.1.1.36
   (R)-4'-Phosphopantothenoyl-L-cysteine + H+ -> CO2 + Phosphopantetheine  (cytosol)

Genes: tpa:TP_0296, tpa:TP_0828, sdz:Asd1617_00381, tpp:TPASS_0431, tpa:TP_0283